A KEGG organism pathway
Organism: Bacillus velezensis NAU-B3 (Prokaryotes > Bacteria > Bacilli > Bacillus)
Projected from a reference pathway through KEGG orthologs, so not all of it need apply to this organism.

Genes:
* eno (BAPNAU_3310): enolase [K01689; EC 4.2.1.11]
* pnp (BAPNAU_2098): polynucleotide phosphorylase/polyadenylase [K00962; EC 2.7.7.8]
* rnr (BAPNAU_3284): ribonuclease R [K12573; EC 3.1.13.1]
* ydbR (BAPNAU_0435): ATP-dependent RNA helicase [K05592; EC 5.6.2.7]
* dbpA (BAPNAU_3819): ATP-dependent RNA helicase, DEAD/DEAH box family [K05592; EC 5.6.2.7]
* recQ1 (BAPNAU_1469): RecQ [K03654; EC 5.6.2.4]
* recQ3 (BAPNAU_1851): ATP-dependent DNA helicase RecQ [K03654; EC 5.6.2.4]
* rho (BAPNAU_3625): transcription termination factor [K03628]
* ymdA (BAPNAU_2071): phosphodiesterase [K18682; EC 3.1.-.-]
* rnjB (BAPNAU_2089): ribonuclease J [K12574; EC 3.1.-.-]
* rnjJ (BAPNAU_2328): ribonuclease J [K12574; EC 3.1.-.-]
* pfkA (BAPNAU_0927): 6-phosphofructokinase [K00850; EC 2.7.1.11]
* dnaK (BAPNAU_1204): molecular chaperone DnaK [K04043]
* groEL (BAPNAU_0568): 60 kDa chaperonin [K04077; EC 5.6.1.7]
* hfq (BAPNAU_2030): Protein hfq [K03666]

Name of this pathway: RNA degradation - Bacillus velezensis NAU-B3
KEGG pathway bamb03018
Class: Genetic Information Processing > Folding, sorting and degradation

The correct processing, quality control and turnover of cellular RNA molecules are critical to many aspects in the expression of genetic information. In eukaryotes, two major pathways of mRNA decay exist and both pathways are initiated by poly(A) shortening of the mRNA. In the 5' to 3' pathway, this is followed by decapping which then permits the 5' to 3' exonucleolytic degradation of transcripts. In the 3' to 5' pathway, the exosome, a large multisubunit complex, plays a key role. The exosome exists in archaeal cells, too. In bacteria, endoribonuclease E, a key enzyme involved in RNA decay and processing, organizes a protein complex called degradosome. RNase E or R interacts with the phosphate-dependent exoribonuclease polynucleotide phosphorylase, DEAD-box helicases, and additional factors in the RNA-degrading complex.
